Nucleotide interconversion in Clostridium perfringens str 13
Subsystem of AGORA2 Clostridium perfringens str 13, a genome-scale metabolic model of Clostridium perfringens str 13, version 2.01. It holds 71 reactions and 57 genes.

1. 2,3-Cyclic UMP 3-nucleotidohydrolase, EC 3.1.4.16
   2,3-cyclic UMP(1-) + H2O → 3-UMP(2-) + H+  (cytosol)
   Genes: WP_011010702.1 or WP_011010703.1 or CPE_RS10020 or CPE_RS11065 or CPE_RS10015 or WP_011010795.1
   MetaNetX MNXR34

2. 2,3-Cyclic CMP 3-nucleotidohydrolase, EC 3.1.4.16
   2,3-Cyclic CMP + H2O → 3-cmp + H+  (cytosol)
   Genes: WP_011010795.1 or CPE_RS10020 or CPE_RS11065 or CPE_RS10015 or WP_011010703.1 or WP_011010702.1
   MetaNetX MNXR35

3. 2,3-Cyclic AMP 3-nucleotidohydrolase, EC 3.1.4.16
   2,3-Cyclic AMP + H2O → 3-AMP(2-) + H+  (cytosol)
   Genes: WP_011010795.1 or WP_011010703.1 or WP_011010702.1 or CPE_RS11065 or CPE_RS10020 or CPE_RS10015
   MetaNetX MNXR36

4. 2,3-Cyclic GMP 3-nucleotidohydrolase, EC 3.1.4.16
   2,3-Cyclic GMP + H2O → 3-GMP + H+  (cytosol)
   Genes: WP_011010795.1 or WP_011010703.1 or WP_011010702.1 or CPE_RS10015 or CPE_RS11065 or CPE_RS10020
   MetaNetX MNXR37

5. Adenylate Kinase, EC 2.7.4.3
   AMP + ATP ⇌ 2 ADP  (cytosol)
   Genes: 195102.6.2454_17.peg
   Rhea 12976; KEGG R00127; MetaNetX MNXR95450

6. Adentylate Kinase (GTP), EC 2.7.4.10, 2.7.4.4
   AMP + GTP ⇌ ADP + GDP  (cytosol)
   Genes: 195102.6.2454_17.peg
   MetaNetX MNXR95452

7. Adenylate Cyclase, EC 4.6.1.1
   ATP → 3,5-cyclic AMP(1-) + Diphosphate  (cytosol)
   Genes: WP_003472686.1 or WP_003472686.1
   Rhea 15392; KEGG R00089; MetaNetX MNXR95444

8. ADPribose Diphosphatase, EC 3.6.1.13
   ADPribose + H2O → AMP + 2 H+ + alpha-D-Ribose 5-phosphate  (cytosol)
   Genes: WP_011010138.1 or WP_011010615.1 or CPE_RS09305
   MetaNetX MNXR95480

9. Adenylosuccinate Synthase, EC 6.3.4.4
   L-aspartate + GTP + IMP → N6-(1,2-Dicarboxyethyl)-AMP + GDP + 2 H+ + phosphate  (cytosol)
   Genes: 195102.6.2693.peg
   Rhea 15756; KEGG R01135; MetaNetX MNXR95495

10. 3, 5-Bisphosphate Nucleotidase, EC 3.1.3.7, 3.1.3.97
   H2O + adenosine 3,5-bismonophosphate(4-) → AMP + phosphate  (cytosol)
   Rhea 10043; KEGG R00188; MetaNetX MNXR96321

11. ATPcytidine 5-Phosphotransferase, EC 2.7.1.213, 2.7.1.48
   ATP + Cytidine → ADP + CMP + H+  (cytosol)
   Genes: CPE_RS09105 or (CPE_RS07025 or udk)
   Rhea 24677; KEGG R00513; MetaNetX MNXR97041

12. cytidine kinase (GTP), EC 2.7.1.213, 2.7.1.48
   Cytidine + GTP → CMP + GDP + H+  (cytosol)
   Genes: CPE_RS09105 or (udk or CPE_RS07025)
   Rhea 28165; KEGG R00517; MetaNetX MNXR97042

13. Cytidylate Kinase (CMP), EC 2.7.4.14, 2.7.4.25
   ATP + CMP ⇌ ADP + CDP  (cytosol)
   Genes: cmk or CPE_RS05765
   Rhea 11603; KEGG R00512; MetaNetX MNXR97047

14. adenylate kinase (CTP)
   AMP + CTP ⇌ ADP + CDP  (cytosol)
   Genes: 195102.6.2454_17.peg

15. Nucleoside-Diphosphate Kinase (ATP:CDP), EC 2.7.4.6
   ATP + CDP ⇌ ADP + CTP  (cytosol)
   Genes: CPE_RS10125 or WP_003451216.1
   Rhea 25240; KEGG R00570; MetaNetX MNXR101936

16. ribonucleoside-triphosphate reductase (CTP), EC 1.17.4.2
   CTP + Reduced thioredoxin → dCTP + H2O + Oxidized thioredoxin  (cytosol)
   Genes: CPE_RS13080 or CPE_RS04960
   KEGG R02022; MetaNetX MNXR104076

17. adenylate kinase (dCTP)
   AMP + dCTP ⇌ ADP + dCDP  (cytosol)
   Genes: 195102.6.2454_17.peg

18. Cytidylate Kinase (dCMP), EC 2.7.4.13, 2.7.4.14, 2.7.4.25
   ATP + dCMP ⇌ ADP + dCDP  (cytosol)
   Genes: CPE_RS05765 or cmk
   Rhea 25097; KEGG R01665; MetaNetX MNXR97053

19. Nucleoside-Diphosphate Kinase (ATP:dCDP), EC 2.7.4.6
   ATP + dCDP ⇌ ADP + dCTP  (cytosol)
   Genes: CPE_RS10125 or WP_003451216.1
   Rhea 27681; KEGG R02326; MetaNetX MNXR101939

20. Ribonucleoside-Diphosphate Reductase (CDP), EC 1.17.4.1
   CDP + Reduced thioredoxin → dCDP + H2O + Oxidized thioredoxin  (cytosol)
   Genes: CPE_RS12270 or CPE_RS12275
   KEGG R02024; MetaNetX MNXR104064

21. Deoxyuridine Kinase (ATP:Deoxyuridine), EC 2.7.1.145, 2.7.1.21
   ATP + Deoxyuridine → ADP + dUMP + H+  (cytosol)
   Genes: WP_011010815.1 or CPE_RS11315
   Rhea 28209; KEGG R02099; MetaNetX MNXR97817

22. Thymidylate Synthase, EC 2.1.1.45
   dUMP + 5,10-Methylenetetrahydrofolate → 7,8-Dihydrofolate + dTMP  (cytosol)
   KEGG R02101; MetaNetX MNXR104889

23. DTMP Kinase, EC 2.7.4.12, 2.7.4.13, 2.7.4.9
   ATP + dTMP → ADP + dTDP  (cytosol)
   Rhea 13520; KEGG R02094; MetaNetX MNXR97804

24. adenylate kinase (dTTP)
   AMP + dTTP ⇌ ADP + dTDP  (cytosol)
   Genes: 195102.6.2454_17.peg

25. Nucleoside-Diphosphate Kinase (ATP:dTDP), EC 2.7.4.6
   ATP + dTDP ⇌ ADP + dTTP  (cytosol)
   Genes: CPE_RS10125 or WP_003451216.1
   Rhea 27685; KEGG R02093; MetaNetX MNXR101937

26. ATP:dUMP Phosphotransferase, EC 3.2.1.18
   ATP + dUMP ⇌ ADP + dUDP  (cytosol)
   Genes: CPE_RS08995 or WP_003452204.1 or WP_003478299.1 or CPE_RS12720
   MetaNetX MNXR70065

27. adenylate kinase (dUTP)
   AMP + dUTP ⇌ ADP + dUDP  (cytosol)
   Genes: 195102.6.2454_17.peg

28. Nucleoside-Diphosphate Kinase (ATP:dUDP), EC 2.7.4.6
   ATP + dUDP ⇌ ADP + dUTP  (cytosol)
   Genes: CPE_RS10125 or WP_003451216.1
   Rhea 28585; KEGG R02331; MetaNetX MNXR101938

29. Deoxyuridine Phosphorylase, EC 2.4.2.1, 2.4.2.2, 2.4.2.3, 2.4.2.4
   Deoxyuridine + phosphate ⇌ 2-Deoxy-D-ribose 1-phosphate + uracil  (cytosol)
   Genes: (CPE_RS07280 or CPE_RS13020 or CPE_RS02390) or (WP_003478332.1 or CPE_RS09290) or (WP_011010930.1 or WP_011009785.1 or WP_003463799.1)
   Rhea 22827; KEGG R02484; MetaNetX MNXR97818

30. IMP Dehydrogenase, EC 1.1.1.205
   H2O + IMP + NAD+ → H+ + NADH + Xanthosine 5-phosphate  (cytosol)
   Genes: 195102.6.2346_19.peg
   Rhea 11711; KEGG R01130; MetaNetX MNXR100830

31. GMP Synthase, EC 6.3.5.2
   ATP + L-glutamine + H2O + Xanthosine 5-phosphate → AMP + L-glutamate + GMP + 2 H+ + Diphosphate  (cytosol)
   Genes: 195102.6.2226_17.peg or 195102.6.2347_17.peg
   Rhea 11683; KEGG R01231; MetaNetX MNXR100384

32. Guanylate Kinase (GMP:ATP), EC 2.7.4.8
   ATP + GMP ⇌ ADP + GDP  (cytosol)
   Genes: (CPE_RS12720 or WP_003478299.1 or WP_003452204.1 or CPE_RS08995) or (WP_003478299.1 or CPE_RS12720 or CPE_RS08995 or WP_003452204.1)
   Rhea 20783; KEGG R00332; MetaNetX MNXR100144

33. guanylate kinase (GMPdATP), EC 2.7.4.8
   dATP + GMP ⇌ dADP + GDP  (cytosol)
   Genes: CPE_RS12720 or WP_003478299.1 or WP_003452204.1 or CPE_RS08995
   MetaNetX MNXR69139

34. adenylate kinase (dATP)
   AMP + dATP ⇌ ADP + dADP  (cytosol)
   Genes: 195102.6.2454_17.peg

35. Nucleoside-Diphosphate Kinase (ATP:dADP), EC 2.7.4.6
   ATP + dADP ⇌ ADP + dATP  (cytosol)
   Genes: CPE_RS10125 or WP_003451216.1
   Rhea 27677; KEGG R01137; MetaNetX MNXR101940

36. ATP:AMP Phosphotransferase Ec:2.7.4.11
   ATP + dAMP(2-) ⇌ ADP + dADP  (cytosol)
   Genes: CPE_RS12385 or I6G60_RS03165
   MetaNetX MNXR68634

37. 5-Nucleotidase (GMP), EC 3.1.3.5
   GMP + H2O → Guanosine + phosphate  (cytosol)
   Genes: CPE_RS10020 or CPE_RS10015
   Rhea 27717; KEGG R01227; MetaNetX MNXR100381

38. 5-Nucleotidase (XMP), EC 3.1.3.5
   H2O + Xanthosine 5-phosphate → phosphate + xanthosine  (cytosol)
   Genes: CPE_RS10020 or CPE_RS10015
   Rhea 28533; KEGG R02719; MetaNetX MNXR102029

39. Purine-Nucleoside Phosphorylase (Xanthosine), EC 2.4.2.-, 2.4.2.1
   phosphate + xanthosine ⇌ alpha-D-Ribose 1-phosphate + Xanthine  (cytosol)
   Genes: (CPE_RS02390 or CPE_RS13020 or CPE_RS07280) or (WP_003463799.1 or WP_011009785.1 or WP_011010930.1)
   Rhea 27641; KEGG R02297; MetaNetX MNXR103349

40. Purine-Nucleoside Phosphorylase (Adenosine), EC 2.4.2.1
   Adenosine + phosphate ⇌ Adenine + alpha-D-Ribose 1-phosphate  (cytosol)
   Genes: (CPE_RS02390 or CPE_RS13020 or CPE_RS07280) or (WP_003463799.1 or WP_011009785.1 or WP_011010930.1)
   Rhea 27645; KEGG R01561; MetaNetX MNXR103343

41. adenine deaminase, EC 3.5.4.2
   Adenine + H2O + H+ → Hypoxanthine + Ammonium  (cytosol)
   Genes: CPE_RS06640 or WP_011010354.1
   Rhea 23691; KEGG R01244; MetaNetX MNXR95443

42. Nucleoside-Diphosphate Kinase (ATP:GDP), EC 2.7.4.6
   ATP + GDP ⇌ ADP + GTP  (cytosol)
   Genes: CPE_RS10125 or WP_003451216.1
   Rhea 27689; KEGG R00330; MetaNetX MNXR96119

43. Nucleoside-Diphosphate Kinase (ATP:DIDP), EC 2.7.4.6
   ATP + dIDP ⇌ ADP + dITP(4-)  (cytosol)
   Genes: WP_003451216.1
   Rhea 30942; KEGG R03530; MetaNetX MNXR101934

44. Nucleoside-Diphosphate Kinase (ATP:UDP), EC 2.7.4.6
   ATP + UDP ⇌ ADP + UTP  (cytosol)
   Genes: 195102.6.2045_16.peg
   Rhea 25101; KEGG R00156; MetaNetX MNXR101935

45. CTP Synthase (NH3), EC 6.3.4.2
   ATP + Ammonium + UTP → ADP + CTP + 2 H+ + phosphate  (cytosol)
   Genes: CPE_RS11335 or (CPE_RS03870 or WP_003452918.1)
   Rhea 16600; KEGG R00571; MetaNetX MNXR96944

46. UTPcytidine 5-phosphotransferase, EC 2.7.1.48
   Cytidine + UTP → CMP + H+ + UDP  (cytosol)
   Genes: CPE_RS09105 or (CPE_RS07025 or udk)
   MetaNetX MNXR73672

47. ribonucleoside-triphosphate reductase (UTP), EC 1.17.4.2
   Reduced thioredoxin + UTP → dUTP + H2O + Oxidized thioredoxin  (cytosol)
   Genes: CPE_RS13080 or CPE_RS04960
   KEGG R02023; MetaNetX MNXR104079

48. Uridine triphosphate:AMP phosphotransferase, EC 2.7.4.10
   AMP + UTP ⇌ ADP + UDP  (cytosol)
   Genes: 195102.6.2454_17.peg
   MetaNetX MNXR73615

49. ATP:nucleoside-phosphate phosphotransferase
   ATP + Nucleoside phosphate ⇌ ADP + Nucleoside diphosphate  (cytosol)
   Genes: CPE_RS08995 or WP_003452204.1 or WP_003478299.1 or CPE_RS12720

50. 5-Nucleotidase (AMP), EC 3.1.3.5
   AMP + H2O → Adenosine + phosphate  (cytosol)
   Genes: CPE_RS10015 or CPE_RS10020
   Rhea 29378; KEGG R00183; MetaNetX MNXR102037

51. Adenosine Kinase, EC 2.7.1.20, 2.7.1.74
   Adenosine + ATP → ADP + AMP + H+  (cytosol)
   Genes: CPE_RS10230 or WP_003455198.1
   Rhea 20827; KEGG R00185; MetaNetX MNXR95456

52. Ribonucleoside-Diphosphate Reductase (ADP), EC 1.17.4.1
   ADP + Reduced thioredoxin → dADP + H2O + Oxidized thioredoxin  (cytosol)
   Genes: CPE_RS12270 or CPE_RS12275
   KEGG R02017; MetaNetX MNXR104060

53. Ribonucleoside-Diphosphate Reductase (GDP), EC 1.17.4.1
   GDP + Reduced thioredoxin → dGDP + H2O + Oxidized thioredoxin  (cytosol)
   Genes: CPE_RS12270 or CPE_RS12275
   KEGG R02019; MetaNetX MNXR104062

54. adenylate kinase (dGTP)
   AMP + dGTP ⇌ ADP + dGDP  (cytosol)
   Genes: 195102.6.2454_17.peg

55. Deoxyguanylate Kinase (dGMP:ATP), EC 2.7.4.12, 2.7.4.13, 2.7.4.8
   ATP + dGMP ⇌ ADP + dGDP  (cytosol)
   Genes: (WP_003478299.1 or CPE_RS12720 or CPE_RS08995 or WP_003452204.1) or (WP_003478299.1 or CPE_RS12720 or CPE_RS08995 or WP_003452204.1)
   Rhea 12700; KEGG R02090; MetaNetX MNXR97320

56. Nucleoside-Diphosphate Kinase (ATP:dGDP), EC 2.7.4.6
   ATP + dGDP ⇌ ADP + dGTP  (cytosol)
   Genes: CPE_RS10125 or WP_003451216.1
   Rhea 27693; KEGG R01857; MetaNetX MNXR96118

57. Nucleoside triphosphate tripolyhydrolase, EC 3.1.5.1
   dGTP + H2O → Deoxyguanosine + triphosphate(5-)  (cytosol)
   Genes: WP_003473730.1
   MetaNetX MNXR69563

58. ATP:Deoxyguanosine 5-Phosphotransferase, EC 2.7.1.113
   ATP + Deoxyguanosine → ADP + dGMP + H+  (cytosol)
   Genes: (CPE_RS00625 and (CPE_RS00625 or WP_011009594.1)) or (WP_011009594.1 or CPE_RS00625)
   MetaNetX MNXR1527

59. 5-Nucleotidase (dGMP), EC 3.1.3.5, 3.1.3.89
   dGMP + H2O → Deoxyguanosine + phosphate  (cytosol)
   Genes: CPE_RS10020 or CPE_RS10015
   Rhea 29382; KEGG R01968; MetaNetX MNXR102038

60. adenylate kinase (Inorganic triphosphate), EC 2.7.4.3
   AMP + triphosphate(5-) ⇌ ADP + Diphosphate  (cytosol)
   Genes: I6G60_RS03165 or CPE_RS12385
   MetaNetX MNXR480

61. Ribonucleoside-Diphosphate Reductase (UDP), EC 1.17.4.1
   Reduced thioredoxin + UDP → dUDP + H2O + Oxidized thioredoxin  (cytosol)
   Genes: CPE_RS12270 or CPE_RS12275
   KEGG R02018; MetaNetX MNXR104066

62. ribonucleoside-triphosphate reductase (ATP), EC 1.17.4.2
   ATP + Reduced thioredoxin → dATP + H2O + Oxidized thioredoxin  (cytosol)
   Genes: CPE_RS04960 or CPE_RS13080
   KEGG R02014; MetaNetX MNXR104070

63. ribonucleoside-triphosphate reductase (GTP), EC 1.17.4.2
   GTP + Reduced thioredoxin → dGTP + H2O + Oxidized thioredoxin  (cytosol)
   Genes: CPE_RS04960 or CPE_RS13080
   KEGG R02020; MetaNetX MNXR104073

64. Sulfate Adenylyltransferase, EC 2.7.7.4
   ATP + H+ + sulfate → 5-adenylyl sulfate(2-) + Diphosphate  (cytosol)
   Genes: 195102.6.1673_11.peg or 195102.6.1674_4.peg
   KEGG R00529; MetaNetX MNXR104240

65. Thymidine Kinase (ATP:Thymidine), EC 2.7.1.145, 2.7.1.21
   ATP + Thymidine → ADP + dTMP + H+  (cytosol)
   Genes: WP_011010815.1 or CPE_RS11315
   KEGG R01567; MetaNetX MNXR104885

66. UMP Kinase, EC 2.7.4.14, 2.7.4.22, 2.7.4.4
   ATP + UMP ⇌ ADP + UDP  (cytosol)
   Genes: (CPE_RS12385 or I6G60_RS03165) or (WP_003478299.1 or CPE_RS12720 or CPE_RS08995 or WP_003452204.1)
   KEGG R00158; MetaNetX MNXR105118

67. ITPcytidine 5-phosphotransferase, EC 2.7.4.14
   Cytidine + ITP(3-) → CMP + H+ + IDP(3-)  (cytosol)
   Genes: cmk or CPE_RS05765
   MetaNetX MNXR73711

68. Nucleoside-Diphosphate Kinase (ATP:IDP), EC 2.7.4.6
   ATP + IDP(3-) ⇌ ADP + ITP(3-)  (cytosol)
   Genes: CPE_RS10125 or WP_003451216.1
   Rhea 30350; KEGG R00722; MetaNetX MNXR101941

69. Deoxyadenosine Deaminase, EC 3.5.4.4
   2-deoxyadenosine + H2O + H+ → Deoxyinosine + Ammonium  (cytosol)
   Genes: CPE_RS13075 or WP_011010937.1
   Rhea 28193; KEGG R02556; MetaNetX MNXR97076

70. Deoxyadenosine Kinase, EC 2.7.1.145, 2.7.1.74, 2.7.1.76
   ATP + 2-deoxyadenosine → ADP + dAMP(2-) + H+  (cytosol)
   Genes: (CPE_RS00625 or WP_011009594.1) and CPE_RS00625
   Rhea 23455; KEGG R02089; MetaNetX MNXR97079

71. 5-Nucleotidase (dAMP), EC 3.1.3.5, 3.1.3.89
   dAMP(2-) + H2O → 2-deoxyadenosine + phosphate  (cytosol)
   Genes: CPE_RS10020 or CPE_RS10015
   Rhea 29374; KEGG R02088; MetaNetX MNXR102036